O-glycan degradation in Salmonella enterica subsp enterica serovar Agona str 22 H 04
Subsystem of AGORA2 Salmonella enterica subsp enterica serovar Agona str 22 H 04, a genome-scale metabolic model of Salmonella enterica subsp enterica serovar Agona str 22 H 04, version 2.01. It holds 5 reactions and 4 genes.

1. GD1b synthase
   CMP-N-acetyl-beta-neuraminate(2-) + ganglioside GM1 ⇌ CMP + GD1b + H+  (cytosol)
   Genes: SA22_RS10315 or WP_000348074.1

2. GD2 synthase
   N-Acetyl-D-galactosaminyl-1,4-beta-N-acetylneuraminyl-2,3-alpha-D- galactosyl-1,4-beta-D-glucosylceramide + CMP-N-acetyl-beta-neuraminate(2-) ⇌ CMP + GD2 + H+  (cytosol)
   Genes: WP_000348074.1 or SA22_RS10315

3. GQ1 synthase
   CMP-N-acetyl-beta-neuraminate(2-) + GT1a ⇌ CMP + GQ1 + H+  (cytosol)
   Genes: WP_000348074.1 or SA22_RS10315

4. GT1b synthase
   CMP-N-acetyl-beta-neuraminate(2-) + N-acetylneuraminosyl-D-galactosyl-N-acetyl-D-galactosaminyl-(N-acetylneuraminosyl)-D-galactosyl-D-glucosylceramide dianion ⇌ CMP + GT1b + H+  (cytosol)
   Genes: WP_000348074.1 or SA22_RS10315

5. Sialidase, Cytosol (Neu2)
   GT1b + H2O → N-acetylneuraminate + GD1b  (cytosol)
   Genes: SA22_RS13265 or WP_000871527.1